One subsystem of iCW773R (tibbdc/ECMpy), a genome-scale metabolic model of Corynebacterium glutamicum ATCC 13032: 4 reactions and 4 genes.
The model file names no subsystems; reactions are grouped by the subsystem or pathway that their identifiers have in BiGG, VMH, KEGG or MetaCyc, so a group may be only a fragment of its pathway.

- 2-Oxoglutarate + H+ + Nicotinamide adenine dinucleotide phosphate - reduced + Ammonium → L-Glutamate + H2O + Nicotinamide adenine dinucleotide phosphate in the cytosol. glutamate dehydrogenase (NADP) (GLUDy) (EC 1.4.1.4), encoded by gdhA.
- L-Glutamate + H+ → 4-Aminobutanoate + CO2 in the cytosol. Glutamate Decarboxylase (GLUDC) (EC 4.1.1.15), no gene assigned.
- L-Glutamine + H2O → L-Glutamate + Ammonium in the cytosol. glutaminase (GLUN) (EC 3.5.1.2), encoded by CGL_RS12315.
- 2-Oxoglutarate + L-Glutamine + H+ + Nicotinamide adenine dinucleotide phosphate - reduced → 2 L-Glutamate + Nicotinamide adenine dinucleotide phosphate in the cytosol. glutamate synthase (NADPH) (GLUSy) (EC 1.4.1.13), encoded by gltB and CGL_RS00965.

Subsystem: Glutamate metabolism